Cardiolipin Biosynthesis CL(13:0/13:0/18:0/25:0) (SMP0225157)

Organism: Homo sapiens
Category: Metabolite Pathway / Metabolic

Summary:
Cardiolipin (CL) is an important component of the inner mitochondrial membrane where it constitutes about 20% of the total lipid composition. It is essential for the optimal function of numerous enzymes that are involved in mitochondrial energy metabolism (Wikipedia). Cardiolipin biosynthesis occurs mainly in the mitochondria, but there also exists an alternative synthesis route for CDP-diacylglycerol that takes place in the endoplasmic reticulum. This second route may supplement this pathway. All membrane-localized enzymes are coloured dark green in the image. First, dihydroxyacetone phosphate (or glycerone phosphate) from glycolysis is used by the cytosolic enzyme glycerol-3-phosphate dehydrogenase [NAD(+)] to synthesize sn-glycerol 3-phosphate. Second, the mitochondrial outer membrane enzyme glycerol-3-phosphate acyltransferase esterifies an acyl-group to the sn-1 position of sn-glycerol 3-phosphate to form 1-acyl-sn-glycerol 3-phosphate (lysophosphatidic acid or LPA). Third, the enzyme 1-acyl-sn-glycerol-3-phosphate acyltransferase converts LPA into phosphatidic acid (PA or 1,2-diacyl-sn-glycerol 3-phosphate) by esterifying an acyl-group to the sn-2 position of the glycerol backbone. PA is then transferred to the inner mitochondrial membrane to continue cardiolipin synthesis. Fourth, magnesium-dependent phosphatidate cytidylyltransferase catalyzes the conversion of PA into CDP-diacylglycerol. Fifth, CDP-diacylglycerol--glycerol-3-phosphate 3-phosphatidyltransferase synthesizes phosphatidylglycerophosphate (PGP). Sixth, phosphatidylglycerophosphatase and protein-tyrosine phosphatase dephosphorylates PGP to form phosphatidylglycerol (PG). Last, cardiolipin synthase catalyzes the synthesis of cardiolipin by transferring a phosphatidyl group from a second CDP-diacylglycerol to PG. It requires a divalent metal cation cofactor.

Reactions among these elements:
1. Dihydroxyacetone phosphate + NADH => Glycerol 3-phosphate + NAD; catalyst: Glycerol-3-phosphate dehydrogenase [NAD(+)], cytoplasmic (GPD1)

Proteins:
Glycerol-3-phosphate dehydrogenase [NAD(+)], cytoplasmic (GPD1, P21695); 1-Acyl-sn-glycerol-3-phosphate acyltransferase epsilon (AGPAT5, Q9NUQ2); Phosphatidate cytidylyltransferase 2 (CDS2, O95674); CDP-diacylglycerol--glycerol-3-phosphate 3-phosphatidyltransferase, mitochondrial (PGS1, Q32NB8); Phosphatidylglycerophosphatase and protein-tyrosine phosphatase 1 (PTPMT1, Q8WUK0); Cardiolipin synthase (CRLS1, Q9UJA2); Glycerol-3-phosphate acyltransferase

Genes in the diagram:
GPAM

Metabolites:
CDP-DG(18:0/25:0); Coenzyme A; Cytidine monophosphate; Cytidine triphosphate; Dihydroxyacetone phosphate; Glycerol 3-phosphate; Hydrogen Ion; NAD; NADH; PG(16:0/16:0); Phosphate; Pyrophosphate; Tridecanoyl-CoA; Water

References:
PMID 16678169, PMID 21173190, PMID 22409430, PMID 18238778, PMID 24549054, PMID 7772607, PMID 14702039, PMID 17974005